KBase model GCF_000091305.1: Exchange and demand reactions
Organism: Streptomyces scabiei 87.22
112 reactions.

Boundary reactions, extracellular space, leaves the system: Gly-Gln; ARSENOBETAINE; L-Serine; Amylotriose; GLCN; BET; Gly-Cys; D-Alanine; GABA; Cytosine; D-Mannitol; Ubiquinone-8; L-methionine R-oxide; Sulfoacetate; hexanesulfonate; Gly-Met; Taurine; Spermidine; Maltohexaose; L-Cysteate; gly-asp-L; N-Acetyl-D-glucosamine; Butyro-betaine; Gly-Phe; Thyminose; Glycerol-3-phosphate; Isethionate; Thiamin; D-Methionine; Sorbitol; Hg2+; Sucrose; Maltose; Nitrite; MOPS; Ala-His; Uracil; Ursin; Cys-Gly; H2S2O3; Ala-Gln; L-Valine; Cd2+; LACT; L-alanylglycine; Ala-Leu; BIOT; L-Methionine S-oxide; GLUM; L-Arabinose; Pb; L-Idonate; L-Methionine; Allantoin; Arsenate; CO2; Gly-Tyr; ala-L-asp-L; Gly-Leu; methanesulfonate; ala-L-glu-L; L-Lysine; Nitrate; Ferrichrome; gly-glu-L; met-L-ala-L; L-Leucine; Ubiquinol-8; 4-Hydroxy-benzylalcohol; D-Ribose; Arsenite; gly-pro-L; Glycerol; PPi; Putrescine; TRHL; L-Proline; ethanesulfonate; Glycine; Salicin; L-Isoleucine; Dulcose; D-Mannose; HYXN; D-Serine; butanesulfonate; Choline; ala-L-Thr-L; crotonobetaine; gly-asn-L; D-Fructose.
Boundary reactions, extracellular space, both ways: Ni2+; Ca2+; O2; H+; Sulfate; Cl-; Mn2+; fe3; K+; Co2+; Phosphate; Cu2+; Zn2+; Mg; D-Glucose; NH3; Na+; H2O.
Boundary reactions, cytosol, leaves the system: Biomass; glycogen(n-1); S-Adenosyl-4-methylthio-2-oxobutanoate.